Lactobacillus salivarius strain KLA001 (Tjmoutinho/Lactobacillus): Phenylalanine metabolism
Organism: Ligilactobacillus salivarius
4 reactions and 4 genes.
The model file names no subsystems; reactions are grouped by the subsystem or pathway that their identifiers have in BiGG, VMH, KEGG or MetaCyc, so a group may be only a fragment of its pathway.

- H2O + H+ + 2-Phenylacetamide <-> NH3 + PACT in the cytosol. 2-phenylacetamide amidohydrolase (EC 3.5.1.4), encoded by 1624__SBML_DOTfSBML_DOT__peg_._1956.
- NAD + CoA + Acetaldehyde <-> NADH + Acetyl-CoA + H+ in the cytosol. acetaldehyde:NAD+ oxidoreductase (CoA-acetylating) (EC 1.2.1.10), encoded by 1624__SBML_DOTfSBML_DOT__peg_._1894.
- NAD + 4 H+ + (3S)-3-Hydroxyadipyl-CoA <-> NADH + 3-Oxoadipyl-CoA in the cytosol. (S)-3-hydroxyacyl-CoA:NAD+ oxidoreductase (EC 1.1.1.157, 1.1.1.35), encoded by 1624__SBML_DOTfSBML_DOT__peg_._544 or 1624__SBML_DOTfSBML_DOT__peg_._544.
- 2-Oxoglutarate + L-Phenylalanine <-> L-Glutamate + Phenylpyruvate in the cytosol. L-Phenylalanine:2-oxoglutarate aminotransferase (EC 2.6.1.1, 2.6.1.5, 2.6.1.57), encoded by 1624__SBML_DOTfSBML_DOT__peg_._49.

Genes: 1624__SBML_DOTfSBML_DOT__peg_._1956, 1624__SBML_DOTfSBML_DOT__peg_._1894, 1624__SBML_DOTfSBML_DOT__peg_._544, 1624__SBML_DOTfSBML_DOT__peg_._49